Stanieria-Cyanosphaera (paromita98/RECONSTRUCTION-OF-GENOME-SCALE-METABOLIC-MODEL): lipid IVA biosynthesis (P. gingivalis)
Organism: Stanieria cyanosphaera
6 reactions and 2 genes.

1. (R)-3-Hydroxytetradecanoly-[acyl-carrier-protein]:UDP-N-acetyl-glucosamine 3-O-(3-hydroxytetradecanoyl)transferase (rxn06729_c0), EC 2.3.1.129
   UDP-N-acetylglucosamine + HMA => UDP-3-O-(beta-hydroxymyristoyl)-N-acetylglucosamine + ACP  (cytosol)
   Genes: NC_019748_1_4233233_4232466

2. UDP-3-O-[(3R)-3-hydroxymyristoyl]-N-acetylglucosamine amidohydrolase (rxn03146_c0), EC 3.5.1.108
   H2O + UDP-3-O-(beta-hydroxymyristoyl)-N-acetylglucosamine <=> Acetate + UDP-3-O-(beta-hydroxymyristoyl)-D-glucosamine  (cytosol)

3. (3R)-3-hydroxymyristoyl-[acyl-carrier protein]:UDP-3-O-[(3R)-3-hydroxymyristoyl]-alpha-D-glucosamine N-acetyltransferase (rxn06723_c0), EC 2.3.1.191
   UDP-3-O-(beta-hydroxymyristoyl)-D-glucosamine + HMA => H+ + UDP-2,3-bis(3-hydroxytetradecanoyl)glucosamine + ACP  (cytosol)

4. UDP-2,3-bis[(3R)-3-hydroxymyristoyl]-alpha-D-glucosamine 2,3-bis[(3R)-3-hydroxymyristoyl]-beta-D-glucosaminyl 1-phosphate phosphohydrolase (rxn03130_c0), EC 3.6.1.54
   H2O + UDP-2,3-bis(3-hydroxytetradecanoyl)glucosamine => 2 H+ + UMP + Lipid X  (cytosol)

5. UDP-2,3-bis(3-hydroxytetradecanoyl)glucosamine:2,3-bis-(3-hydroxytetradecanoyl)-alpha-D-glucosaminyl-1-phosphate 2,3-bis(3-hydroxytetradecanoyl)-glucosaminyltransferase (rxn03159_c0), EC 2.4.1.182
   UDP-2,3-bis(3-hydroxytetradecanoyl)glucosamine + Lipid X <=> UDP + Lipid A disaccharide  (cytosol)
   Genes: NC_019748_1_4232447_4231299

6. ATP:2,3,2',3'-tetrakis(3-hydroxytetradecanoyl)-D-glucosaminyl-beta-D-1,6-glucosaminyl-alpha-phosphate 4-O'-phosphotransferase (rxn03181_c0), EC 2.7.1.130
   ATP + Lipid A disaccharide => H+ + ADP + Lipid IV(A)  (cytosol)